Nucleotide metabolism - Formosa sp. Hel3_A1_48
KEGG pathway foh01232
Organism: Formosa sp. Hel3_A1_48 (Prokaryotes > Bacteria > Bacteroidota > Formosa)
Genes are placed on KEGG's reference pathway by orthology. The organism may not use every step.
Class: Pathway map

Deoxyribonucleotide biosynthesis, ADP/GDP/CDP/UDP => dATP/dGTP/dCTP/dUTP (module M00053, complete in this genome):
(1) ADP => dADP. dADP + Thioredoxin disulfide + H2O <=> Thioredoxin + ADP (R02017, EC 1.17.4.1). Catalysed by ribonucleoside-diphosphate reductase alpha chain: FORMA_13430; ribonucleoside-diphosphate reductase beta chain: FORMA_13420.
(2) dADP <=> dATP. ATP + dADP <=> ADP + dATP (R01137, EC 2.7.4.6). Catalysed by nucleoside-diphosphate kinase: FORMA_01170.
(3) New starting compound: GDP => dGDP. dGDP + Thioredoxin disulfide + H2O <=> GDP + Thioredoxin (R02019, EC 1.17.4.1). Catalysed by ribonucleoside-diphosphate reductase alpha chain: FORMA_13430; ribonucleoside-diphosphate reductase beta chain: FORMA_13420.
(4) dGDP <=> dGTP. ATP + dGDP <=> ADP + dGTP (R01857, EC 2.7.4.6). Catalysed by nucleoside-diphosphate kinase: FORMA_01170.
(5) New starting compound: CDP => dCDP. dCDP + Thioredoxin disulfide + H2O <=> Thioredoxin + CDP (R02024, EC 1.17.4.1). Catalysed by ribonucleoside-diphosphate reductase alpha chain: FORMA_13430; ribonucleoside-diphosphate reductase beta chain: FORMA_13420.
(6) dCDP <=> dCTP. ATP + dCDP <=> ADP + dCTP (R02326, EC 2.7.4.6). Catalysed by nucleoside-diphosphate kinase: FORMA_01170.
(7) New starting compound: UDP <=> dUDP. dUDP + Thioredoxin disulfide + H2O <=> Thioredoxin + UDP (R02018, EC 1.17.4.1). Catalysed by ribonucleoside-diphosphate reductase alpha chain: FORMA_13430; ribonucleoside-diphosphate reductase beta chain: FORMA_13420.
(8) dUDP <=> dUTP. ATP + dUDP <=> ADP + dUTP (R02331, EC 2.7.4.6). Catalysed by nucleoside-diphosphate kinase: FORMA_01170.

Guanine ribonucleotide biosynthesis, IMP => GDP,GTP (module M00050, complete in this genome):
(1) IMP => Xanthosine 5'-phosphate. IMP + NAD+ + H2O <=> Xanthosine 5'-phosphate + NADH + H+ (R01130, EC 1.1.1.205). Catalysed by IMP dehydrogenase: FORMA_06080.
(2) Xanthosine 5'-phosphate => GMP. ATP + Xanthosine 5'-phosphate + Ammonia <=> AMP + Diphosphate + GMP (R01230, EC 6.3.5.2). Catalysed by GMP synthase (glutamine-hydrolysing): FORMA_15580. Alternatively: ATP + Xanthosine 5'-phosphate + L-Glutamine + H2O <=> AMP + Diphosphate + GMP + L-Glutamate (R01231, EC 6.3.5.2). Catalysed by GMP synthase (glutamine-hydrolysing): FORMA_15580.
(3) GMP <=> GDP. ATP + GMP <=> ADP + GDP (R00332, EC 2.7.4.8). Catalysed by guanylate kinase: FORMA_11130.
(4) GDP <=> GTP. ATP + GDP <=> ADP + GTP (R00330, EC 2.7.4.6). Catalysed by nucleoside-diphosphate kinase: FORMA_01170.

Pyrimidine ribonucleotide biosynthesis, UMP => UDP/UTP,CDP/CTP (module M00052, complete in this genome):
(1) UMP <=> UDP. ATP + UMP <=> ADP + UDP (R00158, EC 2.7.4.22). Catalysed by uridylate kinase: FORMA_10940.
(2) UDP <=> UTP. ATP + UDP <=> ADP + UTP (R00156, EC 2.7.4.6). Catalysed by nucleoside-diphosphate kinase: FORMA_01170.
(3) UTP => CTP. ATP + UTP + Ammonia <=> ADP + Orthophosphate + CTP (R00571, EC 6.3.4.2). Catalysed by CTP synthase: FORMA_01400. Alternatively: ATP + UTP + L-Glutamine + H2O <=> ADP + Orthophosphate + CTP + L-Glutamate (R00573, EC 6.3.4.2). Catalysed by CTP synthase: FORMA_01400.
(4) CTP <=> CDP. ATP + CDP <=> ADP + CTP (R00570, EC 2.7.4.6). Catalysed by nucleoside-diphosphate kinase: FORMA_01170.

Adenine ribonucleotide biosynthesis, IMP => ADP,ATP (module M00049, complete in this genome):
(1) IMP => N6-(1,2-Dicarboxyethyl)-AMP. GTP + IMP + L-Aspartate <=> GDP + Orthophosphate + N6-(1,2-Dicarboxyethyl)-AMP (R01135, EC 6.3.4.4). Catalysed by adenylosuccinate synthase: FORMA_01280.
(2) N6-(1,2-Dicarboxyethyl)-AMP => AMP. N6-(1,2-Dicarboxyethyl)-AMP <=> Fumarate + AMP (R01083, EC 4.3.2.2). Catalysed by adenylosuccinate lyase: FORMA_17310.
(3) AMP <=> ADP. ATP + AMP <=> 2 ADP (R00127, EC 2.7.4.3). Catalysed by adenylate kinase: FORMA_08090.
(4) ADP <=> ATP. ATP + NDP <=> ADP + Nucleoside triphosphate (R00331, EC 2.7.4.6). Catalysed by nucleoside-diphosphate kinase: FORMA_01170.

Pyrimidine deoxyribonucleotide biosynthesis, UDP => dTTP (module M00938, partly present):
(1) UDP <=> dUDP. Reaction R02018 (FORMA_13430, FORMA_13420), as in step 7 of module M00053.
(2) dUDP <=> dUTP. Reaction R02331 (FORMA_01170), as in step 8 of module M00053.
(3) dUTP => dUMP. dUTP + H2O <=> dUMP + Diphosphate (R02100, EC 3.6.1.23). Catalysed by dUTP diphosphatase: FORMA_12520.
(4) dUMP => dTMP. dUMP + 5,10-Methylenetetrahydrofolate <=> Dihydrofolate + dTMP (R02101, EC 2.1.1.45). Catalysed by thymidylate synthase: FORMA_09550.
(5) dTMP => dTDP. Reaction R02094. No gene is listed for this step.
(6) dTDP <=> dTTP. ATP + dTDP <=> ADP + dTTP (R02093, EC 2.7.4.6). Catalysed by nucleoside-diphosphate kinase: FORMA_01170.

Guanine ribonucleotide degradation, GMP => Urate (module M00959, partly present):
(1) GMP => Guanosine. GMP + H2O <=> Guanosine + Orthophosphate (R01227, EC 3.1.3.5). Catalysed by 5'-nucleotidase: FORMA_03070; 5'/3'-nucleotidase: FORMA_04020.
(2) Guanosine <=> Guanine. Guanosine + Orthophosphate <=> Guanine + alpha-D-Ribose 1-phosphate (R02147, EC 2.4.2.1). Catalysed by purine-nucleoside phosphorylase: FORMA_08640.
(3) Guanine => Xanthine. Reaction R01676. No gene is listed for this step.
(4) Xanthine => Urate. Reaction R02103 or R02107. No gene is listed for this step.

Further reactions:
  IMP => Inosine. IMP + H2O <=> Inosine + Orthophosphate (R01126, EC 3.1.3.5). Catalysed by 5'-nucleotidase: FORMA_03070; 5'/3'-nucleotidase: FORMA_04020.
  AMP => Adenosine. AMP + H2O <=> Adenosine + Orthophosphate (R00183, EC 3.1.3.5). Catalysed by 5'-nucleotidase: FORMA_03070; 5'/3'-nucleotidase: FORMA_04020.
  Inosine <=> Hypoxanthine. Inosine + Orthophosphate <=> Hypoxanthine + alpha-D-Ribose 1-phosphate (R01863, EC 2.4.2.1). Catalysed by purine-nucleoside phosphorylase: FORMA_08640.
  dGTP => Deoxyguanosine. dGTP + H2O <=> Deoxyguanosine + Triphosphate (R01856, EC 3.1.5.1). Catalysed by dGTPase: FORMA_13480.
  dGMP => Deoxyguanosine. dGMP + H2O <=> Deoxyguanosine + Orthophosphate (R01968, EC 3.1.3.5). Catalysed by 5'-nucleotidase: FORMA_03070; 5'/3'-nucleotidase: FORMA_04020.
  Deoxyguanosine <=> Guanine. Deoxyguanosine + Orthophosphate <=> Guanine + 2-Deoxy-D-ribose 1-phosphate (R01969, EC 2.4.2.1). Catalysed by purine-nucleoside phosphorylase: FORMA_08640.
  dGMP <=> dGDP. ATP + dGMP <=> ADP + dGDP (R02090, EC 2.7.4.8). Catalysed by guanylate kinase: FORMA_11130.
  Uracil => UMP. UMP + Diphosphate <=> Uracil + 5-Phospho-alpha-D-ribose 1-diphosphate (R00966, EC 2.4.2.9). Catalysed by pyrimidine operon attenuation protein / uracil phosphoribosyltransferase: FORMA_00420, FORMA_05940.
  UMP => Uridine. UMP + H2O <=> Uridine + Orthophosphate (R00963, EC 3.1.3.5). Catalysed by 5'-nucleotidase: FORMA_03070; 5'/3'-nucleotidase: FORMA_04020.
  Uridine => UMP. ATP + Uridine <=> ADP + UMP (R00964, EC 2.7.1.48). Catalysed by uridine kinase: FORMA_00950.
  Uridine => UMP. GTP + Uridine <=> GDP + UMP (R00968, EC 2.7.1.48). Catalysed by uridine kinase: FORMA_00950.
  Uridine <=> Uracil. Uridine + Orthophosphate <=> Uracil + alpha-D-Ribose 1-phosphate (R01876, EC 2.4.2.3). Catalysed by uridine phosphorylase: FORMA_16440.
  CMP => Cytidine. CMP + H2O <=> Cytidine + Orthophosphate (R00511, EC 3.1.3.5). Catalysed by 5'-nucleotidase: FORMA_03070; 5'/3'-nucleotidase: FORMA_04020.
  Cytidine => CMP. ATP + Cytidine <=> ADP + CMP (R00513, EC 2.7.1.48). Catalysed by uridine kinase: FORMA_00950.
  CMP <=> CDP. ATP + CMP <=> ADP + CDP (R00512, EC 2.7.4.25). Catalysed by CMP/dCMP kinase: FORMA_00460.
  Cytidine => CMP. GTP + Cytidine <=> GDP + CMP (R00517, EC 2.7.1.48). Catalysed by uridine kinase: FORMA_00950.
  Cytidine => Uridine. Cytidine + H2O <=> Uridine + Ammonia (R01878, EC 3.5.4.5). Catalysed by cytidine deaminase: FORMA_05580.
  dCMP => dUMP. dCMP + H2O <=> dUMP + Ammonia (R01663, EC 3.5.4.12). Catalysed by dCMP deaminase: FORMA_13380.
  dUMP => Deoxyuridine. dUMP + H2O <=> Deoxyuridine + Orthophosphate (R02102, EC 3.1.3.5). Catalysed by 5'-nucleotidase: FORMA_03070; 5'/3'-nucleotidase: FORMA_04020.
  Deoxyuridine => dUMP. ATP + Deoxyuridine <=> ADP + dUMP (R02099, EC 2.7.1.21). Catalysed by thymidine kinase: FORMA_11730.
  dCMP => Deoxycytidine. dCMP + H2O <=> Deoxycytidine + Orthophosphate (R01664, EC 3.1.3.5). Catalysed by 5'-nucleotidase: FORMA_03070; 5'/3'-nucleotidase: FORMA_04020.
  Deoxycytidine => dCMP. ATP + Deoxycytidine <=> ADP + dCMP (R01666, EC 2.7.1.74). Catalysed by deoxyadenosine/deoxycytidine kinase: FORMA_09480.
  dCMP <=> dCDP. ATP + dCMP <=> ADP + dCDP (R01665, EC 2.7.4.25). Catalysed by CMP/dCMP kinase: FORMA_00460.
  Deoxycytidine => Deoxyuridine. Deoxycytidine + H2O <=> Deoxyuridine + Ammonia (R02485, EC 3.5.4.5). Catalysed by cytidine deaminase: FORMA_05580.
  dTMP => Thymidine. dTMP + H2O <=> Thymidine + Orthophosphate (R01569, EC 3.1.3.5). Catalysed by 5'-nucleotidase: FORMA_03070; 5'/3'-nucleotidase: FORMA_04020.
  Thymidine => dTMP. ATP + Thymidine <=> ADP + dTMP (R01567, EC 2.7.1.21). Catalysed by thymidine kinase: FORMA_11730.
  dTTP => dTMP. dTTP + H2O <=> dTMP + Diphosphate (R11323, EC 3.6.1.-). Catalysed by nucleoside triphosphate pyrophosphatase: FORMA_00770.
  Adenosine <=> Adenine. Adenosine + Orthophosphate <=> Adenine + alpha-D-Ribose 1-phosphate (R01561, EC 2.4.2.1). Catalysed by purine-nucleoside phosphorylase: FORMA_08640.
  Xanthosine 5'-phosphate => Xanthosine. Xanthosine 5'-phosphate + H2O <=> Xanthosine + Orthophosphate (R02719, EC 3.1.3.5). Catalysed by 5'-nucleotidase: FORMA_03070; 5'/3'-nucleotidase: FORMA_04020.
  Xanthosine <=> Xanthine. Xanthosine + Orthophosphate <=> Xanthine + alpha-D-Ribose 1-phosphate (R02297, EC 2.4.2.1). Catalysed by purine-nucleoside phosphorylase: FORMA_08640.
  UTP => UMP. UTP + H2O <=> UMP + Diphosphate (R00662, EC 3.6.1.-). Catalysed by nucleoside triphosphate pyrophosphatase: FORMA_00770.
  CTP => CMP. CTP + H2O <=> CMP + Diphosphate (R00515, EC 3.6.1.-). Catalysed by nucleoside triphosphate pyrophosphatase: FORMA_00770.
  XTP => Xanthosine 5'-phosphate. XTP + H2O <=> Xanthosine 5'-phosphate + Diphosphate (R02720, EC 3.6.1.66). Catalysed by XTP/dITP diphosphohydrolase: FORMA_17390.
  dIDP <=> dITP. ATP + dIDP <=> ADP + dITP (R03530, EC 2.7.4.6). Catalysed by nucleoside-diphosphate kinase: FORMA_01170.
  dITP => 2'-Deoxyinosine 5'-phosphate. dITP + H2O <=> 2'-Deoxyinosine 5'-phosphate + Diphosphate (R03531, EC 3.6.1.66). Catalysed by XTP/dITP diphosphohydrolase: FORMA_17390.
  2'-Deoxyinosine 5'-phosphate => Deoxyinosine. 2'-Deoxyinosine 5'-phosphate + H2O <=> Deoxyinosine + Orthophosphate (R12958, EC 3.1.3.5). Catalysed by 5'-nucleotidase: FORMA_03070; 5'/3'-nucleotidase: FORMA_04020.
  Deoxyinosine <=> Hypoxanthine. Deoxyinosine + Orthophosphate <=> Hypoxanthine + 2-Deoxy-D-ribose 1-phosphate (R02748, EC 2.4.2.1). Catalysed by purine-nucleoside phosphorylase: FORMA_08640.
  IDP <=> ITP. ATP + IDP <=> ADP + ITP (R00722, EC 2.7.4.6). Catalysed by nucleoside-diphosphate kinase: FORMA_01170.
  dAMP <=> dADP. ATP + dAMP <=> ADP + dADP (R01547, EC 2.7.4.3). Catalysed by adenylate kinase: FORMA_08090.
  dAMP => Deoxyadenosine. dAMP + H2O <=> Deoxyadenosine + Orthophosphate (R02088, EC 3.1.3.5). Catalysed by 5'-nucleotidase: FORMA_03070; 5'/3'-nucleotidase: FORMA_04020.
  Deoxyadenosine => dAMP. ATP + Deoxyadenosine <=> ADP + dAMP (R02089, EC 2.7.1.76). Catalysed by deoxyadenosine/deoxycytidine kinase: FORMA_09480.
  Deoxyadenosine <=> Adenine. Deoxyadenosine + Orthophosphate <=> Adenine + 2-Deoxy-D-ribose 1-phosphate (R02557, EC 2.4.2.1). Catalysed by purine-nucleoside phosphorylase: FORMA_08640.

Modules complete in this genome:
  Adenine ribonucleotide biosynthesis, IMP => ADP,ATP (M00049)
  Guanine ribonucleotide biosynthesis, IMP => GDP,GTP (M00050)
  Pyrimidine ribonucleotide biosynthesis, UMP => UDP/UTP,CDP/CTP (M00052)
  Deoxyribonucleotide biosynthesis, ADP/GDP/CDP/UDP => dATP/dGTP/dCTP/dUTP (M00053)
